Cell Envelope Biosynthesis in Lactobacillus jensenii SNUV360
Subsystem of EMBL GEMs Lactobacillus jensenii SNUV360, a genome-scale metabolic model of Lactobacillus jensenii SNUV360. It holds 30 reactions and 18 genes.
The model file names no subsystems; reactions are grouped by the subsystem or pathway that their identifiers have in BiGG, VMH, KEGG or MetaCyc, so a group may be only a fragment of its pathway.

reaction | equation | compartment | EC | gene rule | PMID
ALAALAr: D-alanine-D-alanine ligase (reversible) | 2 D-Alanine + ATP ⇌ ADP + D-Alanyl-D-alanine + H+ + Phosphate | cytosol | 6.3.2.4 | BUE77_RS08005 | -
UGMDDS: UDP-N-acetylmuramoyl-L-alanyl-D-glutamyl-meso-2,6-diaminopimeloyl-D-alanyl-D-alanine synthetase | D-Alanyl-D-alanine + ATP + UDP-N-acetylmuramoyl-L-alanyl-D-gamma-glutamyl-meso-2,6-diaminopimelate → ADP + H+ + Phosphate + UDP-N-acetylmuramoyl-L-alanyl-D-glutamyl-meso-2,6-diaminopimeloyl-D-alanyl-D-alanine | cytosol | 6.3.2.10 | BUE77_RS01675 | -
PAPPT3: Phospho-N-acetylmuramoyl-pentapeptide-transferase (meso-2,6-diaminopimelate) | Undecaprenyl phosphate + UDP-N-acetylmuramoyl-L-alanyl-D-glutamyl-meso-2,6-diaminopimeloyl-D-alanyl-D-alanine → Undecaprenyl-diphospho-N-acetylmuramoyl-L-alanyl-D-glutamyl-meso-2,6-diaminopimeloyl-D-alanyl-D-alanine + UMP | cytosol | 2.7.8.13 | mraY | -
UAGPT3: UDP-N-acetylglucosamine-N-acetylmuramyl-(pentapeptide)pyrophosphoryl-undecaprenol N-acetylglucosamine transferase | UDP-N-acetyl-D-glucosamine + Undecaprenyl-diphospho-N-acetylmuramoyl-L-alanyl-D-glutamyl-meso-2,6-diaminopimeloyl-D-alanyl-D-alanine → H+ + Undecaprenyl-diphospho-N-acetylmuramoyl-(N-acetylglucosamine)-L-ala-D-glu-meso-2,6-diaminopimeloyl-D-ala-D-ala + UDP | cytosol | 2.4.1.227 | murG | -
ETHAAL: Ethanolamine ammonia-lyase | Ethanolamine → Acetaldehyde + Ammonium | cytosol | 4.3.1.7 | - | -
FACOAL141t2pp: Fatty-acid-CoA ligase (tetradecenoate transport via vectoral Co-A coupling) | ATP [cytosol] + CoA [cytosol] + H+ [periplasm] + Tetradecenoate (n-C14:1) [periplasm] → AMP [cytosol] + H+ [cytosol] + Diphosphate [cytosol] + Tetradecenoyl-CoA (n-C14:1CoA) [cytosol] | several | - | - | -
FACOAE141: Fatty-acid-CoA thioesterase (tetradecenoate) | H2O + Tetradecenoyl-CoA (n-C14:1CoA) → CoA + H+ + Tetradecenoate (n-C14:1) | cytosol | - | - | -
G1PACT: Glucosamine-1-phosphate N-acetyltransferase | Acetyl-CoA + D-Glucosamine 1-phosphate → N-Acetyl-D-glucosamine 1-phosphate + CoA + H+ | cytosol | 2.3.1.157 | glmU | -
UAGDP: UDP-N-acetylglucosamine diphosphorylase | N-Acetyl-D-glucosamine 1-phosphate + H+ + UTP → Diphosphate + UDP-N-acetyl-D-glucosamine | cytosol | 2.7.7.23 | glmU | -
UAGCVT: UDP-N-acetylglucosamine 1-carboxyvinyltransferase | Phosphoenolpyruvate + UDP-N-acetyl-D-glucosamine → Phosphate + UDP-N-acetyl-3-O-(1-carboxyvinyl)-D-glucosamine | cytosol | 2.5.1.7 | BUE77_RS01545 | -
UAPGR: UDP-N-acetylenolpyruvoylglucosamine reductase | H+ + NADPH + UDP-N-acetyl-3-O-(1-carboxyvinyl)-D-glucosamine → NADP+ + UDP-N-acetylmuramate | cytosol | 1.3.1.98 | murB | -
UAMAS: UDP-N-acetylmuramoyl-L-alanine synthetase | L-Alanine + ATP + UDP-N-acetylmuramate → ADP + H+ + Phosphate + UDP-N-acetylmuramoyl-L-alanine | cytosol | 6.3.2.8 | murC | -
UAMAGS: UDP-N-acetylmuramoyl-L-alanyl-D-glutamate synthetase | ATP + D-Glutamate + UDP-N-acetylmuramoyl-L-alanine → ADP + H+ + Phosphate + UDP-N-acetylmuramoyl-L-alanyl-D-glutamate | cytosol | 6.3.2.9 | murD | -
UAAGDS: UDP-N-acetylmuramoyl-L-alanyl-D-glutamyl-meso-2,6-diaminopimelate synthetase | Meso-2,6-Diaminoheptanedioate + ATP + UDP-N-acetylmuramoyl-L-alanyl-D-glutamate → ADP + H+ + Phosphate + UDP-N-acetylmuramoyl-L-alanyl-D-gamma-glutamyl-meso-2,6-diaminopimelate | cytosol | 6.3.2.13 | BUE77_RS06100 or BUE77_RS07715 | -
GALUi: UTP-glucose-1-phosphate uridylyltransferase (irreversible) | D-Glucose 1-phosphate + H+ + UTP → Diphosphate + UDPglucose | cytosol | 2.7.7.9 | galU | -
GF6PTA: Glutamine-fructose-6-phosphate transaminase | D-Fructose 6-phosphate + L-Glutamine → D-Glucosamine 6-phosphate + L-Glutamate | cytosol | 2.6.1.16 | glmS | -
PGAMT: Phosphoglucosamine mutase | D-Glucosamine 1-phosphate ⇌ D-Glucosamine 6-phosphate | cytosol | 5.4.2.10 | glmM | -
GLUR: Glutamate racemase | D-Glutamate ⇌ L-Glutamate | cytosol | 5.1.1.3 | murI | -
MDDCP5ex: Murein D,D-carboxypeptidase (murein5p3p) (periplasm) | H2O + Two linked disacharide pentapeptide and tripeptide murein units (uncrosslinked, middle of chain) → D-Alanine + Two linked disacharide tetrapeptide and tripeptide murein units (uncrosslinked, middle of chain) | extracellular space | 3.4.16.4 | BUE77_RS04185 | -
MPTGex: Murein polymerizing transglycosylase | 2 Undecaprenyl-diphospho-N-acetylmuramoyl-(N-acetylglucosamine)-L-ala-D-glu-meso-2,6-diaminopimeloyl-D-ala-D-ala → 2 H+ + Two linked disacharide pentapeptide murein units (uncrosslinked, middle of chain) + 2 Undecaprenyl diphosphate | extracellular space | - | BUE77_RS04490 | -
MCTP1Aex: Murein crosslinking transpeptidase 1A:(A2pm->D-ala) (periplasm) | Two linked disacharide pentapeptide murein units (uncrosslinked, middle of chain) → D-Alanine + Two disacharide linked murein units, pentapeptide crosslinked tetrapeptide (A2pm->D-ala) (middle of chain) | extracellular space | - | BUE77_RS04490 | -
MDDCP1ex: Murein D,D-carboxypeptidase (murein5px4p) (periplasm) | H2O + Two disacharide linked murein units, pentapeptide crosslinked tetrapeptide (A2pm->D-ala) (middle of chain) → D-Alanine + Two disacharide linked murein units, tetrapeptide corsslinked tetrapeptide (A2pm->D-ala) (middle of chain) | extracellular space | 3.4.16.4 | BUE77_RS04185 | -
MCTP1Bex: Murein crosslinking transpeptidase 1B:(A2pm->A2pm) (periplasm) | Two linked disacharide pentapeptide murein units (uncrosslinked, middle of chain) → D-Alanyl-D-alanine + Two disacharide linked murein units, pentapeptide corsslinked tripeptide (A2pm->A2pm) (middle of chain) | extracellular space | - | BUE77_RS04490 | -
MDDCP3ex: Murein D,D-carboxypeptidase (murein5p5p) (periplasm) | H2O + Two linked disacharide pentapeptide murein units (uncrosslinked, middle of chain) → D-Alanine + Two linked disacharide pentapeptide and tetrapeptide murein units (uncrosslinked, middle of chain) | extracellular space | 3.4.16.4 | BUE77_RS04185 | -
MDDCP4ex: Murein D,D-carboxypeptidase (murein5p4p) (periplasm) | H2O + Two linked disacharide pentapeptide and tetrapeptide murein units (uncrosslinked, middle of chain) → D-Alanine + Two linked disacharide tetrapeptide murein units (uncrosslinked, middle of chain) | extracellular space | 3.4.16.4 | BUE77_RS04185 | -
MPTG2ex: Murein polymerizing transglycosylase 2 (three linked units) | Two linked disacharide pentapeptide murein units (uncrosslinked, middle of chain) + Undecaprenyl-diphospho-N-acetylmuramoyl-(N-acetylglucosamine)-L-ala-D-glu-meso-2,6-diaminopimeloyl-D-ala-D-ala → H+ + Three linked disacharide pentapeptide murein units (uncrosslinked, middle of chain) + Undecaprenyl diphosphate | extracellular space | - | BUE77_RS04490 | -
MCTP2Aex: Murein crosslinking transpeptidase 1A:(A2pm->D-ala) (periplasm) | Three linked disacharide pentapeptide murein units (uncrosslinked, middle of chain) → 2 D-Alanine + Three disacharide linked murein units (pentapeptide crosslinked tetrapeptide (A2pm->D-ala) tetrapeptide corsslinked tetrapeptide (A2pm->D-ala)) (middle of chain) | extracellular space | - | BUE77_RS04490 | -
MDDCP2ex: Murein D,D-carboxypeptidase (murein5px4px4p) (periplasm) | H2O + Three disacharide linked murein units (pentapeptide crosslinked tetrapeptide (A2pm->D-ala) tetrapeptide corsslinked tetrapeptide (A2pm->D-ala)) (middle of chain) → D-Alanine + Three disacharide linked murein units (tetrapeptide crosslinked tetrapeptide (A2pm->D-ala) & tetrapeptide corsslinked tetrapeptide (A2pm->D-ala)) (middle of chain) | extracellular space | 3.4.16.4 | BUE77_RS04185 | -
UDCPDPex: Undecaprenyl-diphosphatase (periplasm) | H2O + Undecaprenyl diphosphate → H+ + Phosphate + Undecaprenyl phosphate | extracellular space | - | BUE77_RS03095 | -
UDCPDP: Undecaprenyl-diphosphatase | H2O + Undecaprenyl diphosphate → H+ + Phosphate + Undecaprenyl phosphate | cytosol | - | BUE77_RS03095 | -

Genes: BUE77_RS08005, glmU, galU, glmS, murI, BUE77_RS04490, BUE77_RS04185, mraY, glmM, BUE77_RS06100, BUE77_RS07715, BUE77_RS01545, murG, murD, murC, murB, BUE77_RS03095, BUE77_RS01675